# Metabolic pathways - Bacillus subtilis subsp. subtilis OH 131.1 (part 2 of 8)
KEGG pathway bsus01100
Organism: Bacillus subtilis subsp. subtilis OH 131.1 (Prokaryotes > Bacteria > Bacilli > Bacillus)
Derived from the reference map by orthology, which does not show that the pathway is active here.

## Glycolysis (Embden-Meyerhof pathway), glucose => pyruvate (module M00001, complete in this genome)
6) D-Glyceraldehyde 3-phosphate <=> 3-Phospho-D-glyceroyl phosphate. D-Glyceraldehyde 3-phosphate + Orthophosphate + NAD+ <=> 3-Phospho-D-glyceroyl phosphate + NADH + H+ (R01061, EC 1.2.1.12, 1.2.1.59). Catalysed by glyceraldehyde 3-phosphate dehydrogenase (phosphorylating): Q433_18595; glyceraldehyde-3-phosphate dehydrogenase (NAD(P)+) (phosphorylating): Q433_15715. Alternatively: D-Glyceraldehyde 3-phosphate + Orthophosphate + NADP+ <=> 3-Phospho-D-glyceroyl phosphate + NADPH + H+ (R01063, EC 1.2.1.59). Catalysed by glyceraldehyde-3-phosphate dehydrogenase (NAD(P)+) (phosphorylating): Q433_15715.
7) 3-Phospho-D-glyceroyl phosphate <=> 3-Phospho-D-glycerate. ATP + 3-Phospho-D-glycerate <=> ADP + 3-Phospho-D-glyceroyl phosphate (R01512, EC 2.7.2.3). Catalysed by phosphoglycerate kinase: pgk (Q433_18580).
8) 3-Phospho-D-glycerate <=> 2-Phospho-D-glycerate. 2-Phospho-D-glycerate <=> 3-Phospho-D-glycerate (R01518, EC 5.4.2.12). Catalysed by 2,3-bisphosphoglycerate-independent phosphoglycerate mutase: Q433_18570.
9) 2-Phospho-D-glycerate <=> Phosphoenolpyruvate. 2-Phospho-D-glycerate <=> Phosphoenolpyruvate + H2O (R00658, EC 4.2.1.11). Catalysed by enolase 1/2/3: eno (Q433_18565).
10) Phosphoenolpyruvate <=> Pyruvate. ATP + Pyruvate <=> ADP + Phosphoenolpyruvate (R00200, EC 2.7.1.40). Catalysed by pyruvate kinase: Q433_15810.

## Lysine biosynthesis, acetyl-DAP pathway, aspartate => lysine (module M00525, complete in this genome)
1) L-Aspartate <=> 4-Phospho-L-aspartate. ATP + L-Aspartate <=> ADP + 4-Phospho-L-aspartate (R00480, EC 2.7.2.4). Catalysed by aspartate kinase: Q433_02260, Q433_09545, Q433_15395.
2) 4-Phospho-L-aspartate <=> L-Aspartate 4-semialdehyde. L-Aspartate 4-semialdehyde + Orthophosphate + NADP+ <=> 4-Phospho-L-aspartate + NADPH + H+ (R02291, EC 1.2.1.11). Catalysed by aspartate-semialdehyde dehydrogenase: Q433_09540.
3) L-Aspartate 4-semialdehyde <=> (2S,4S)-4-Hydroxy-2,3,4,5-tetrahydrodipicolinate. L-Aspartate 4-semialdehyde + Pyruvate <=> (2S,4S)-4-Hydroxy-2,3,4,5-tetrahydrodipicolinate + H2O (R10147, EC 4.3.3.7). Catalysed by 4-hydroxy-tetrahydrodipicolinate synthase: Q433_09550.
4) (2S,4S)-4-Hydroxy-2,3,4,5-tetrahydrodipicolinate <=> 2,3,4,5-Tetrahydrodipicolinate. 2,3,4,5-Tetrahydrodipicolinate + NAD+ + H2O <=> (2S,4S)-4-Hydroxy-2,3,4,5-tetrahydrodipicolinate + NADH + H+ (R04198, EC 1.17.1.8). Catalysed by 4-hydroxy-tetrahydrodipicolinate reductase: Q433_12255. Alternatively: 2,3,4,5-Tetrahydrodipicolinate + NADP+ + H2O <=> (2S,4S)-4-Hydroxy-2,3,4,5-tetrahydrodipicolinate + NADPH + H+ (R04199, EC 1.17.1.8). Catalysed by 4-hydroxy-tetrahydrodipicolinate reductase: Q433_12255.
5) 2,3,4,5-Tetrahydrodipicolinate <=> N-Acetyl-L-2-amino-6-oxopimelate. 2,3,4,5-Tetrahydrodipicolinate + Acetyl-CoA + H2O <=> N-Acetyl-L-2-amino-6-oxopimelate + CoA (R04364, EC 2.3.1.89). Catalysed by tetrahydrodipicolinate N-acetyltransferase: Q433_08125.
6) N-Acetyl-L-2-amino-6-oxopimelate <=> N6-Acetyl-LL-2,6-diaminoheptanedioate. N6-Acetyl-LL-2,6-diaminoheptanedioate + 2-Oxoglutarate <=> N-Acetyl-L-2-amino-6-oxopimelate + L-Glutamate (R04467, EC 2.6.1.-). Catalysed by aminotransferase: Q433_08030.
7) N6-Acetyl-LL-2,6-diaminoheptanedioate <=> LL-2,6-Diaminoheptanedioate. N6-Acetyl-LL-2,6-diaminoheptanedioate + H2O <=> Acetate + LL-2,6-Diaminoheptanedioate (R02733, EC 3.5.1.47). Catalysed by N-acetyldiaminopimelate deacetylase: Q433_08130.
8) LL-2,6-Diaminoheptanedioate <=> meso-2,6-Diaminoheptanedioate (R02735, EC 5.1.1.7). Catalysed by diaminopimelate epimerase: Q433_17600.
9) meso-2,6-Diaminoheptanedioate <=> L-Lysine. meso-2,6-Diaminoheptanedioate <=> L-Lysine + CO2 (R00451, EC 4.1.1.20). Catalysed by diaminopimelate decarboxylase: Q433_12760.

## Methionine biosynthesis, aspartate => homoserine => methionine (module M00017, complete in this genome)
1) L-Aspartate <=> 4-Phospho-L-aspartate. Reaction R00480 (Q433_02260, Q433_09545, Q433_15395), as in step 1 of module M00525.
2) 4-Phospho-L-aspartate <=> L-Aspartate 4-semialdehyde. Reaction R02291 (Q433_09540), as in step 2 of module M00525.
3) L-Aspartate 4-semialdehyde <=> L-Homoserine. L-Homoserine + NAD+ <=> L-Aspartate 4-semialdehyde + NADH + H+ (R01773, EC 1.1.1.3). Catalysed by homoserine dehydrogenase: Q433_17650. Alternatively: L-Homoserine + NADP+ <=> L-Aspartate 4-semialdehyde + NADPH + H+ (R01775, EC 1.1.1.3). Catalysed by homoserine dehydrogenase: Q433_17650.
4) L-Homoserine <=> O-Succinyl-L-homoserine. Succinyl-CoA + L-Homoserine <=> CoA + O-Succinyl-L-homoserine (R01777, EC 2.3.1.46). Catalysed by homoserine O-succinyltransferase/O-acetyltransferase: Q433_11930.
5) O-Succinyl-L-homoserine <=> L-Cystathionine. O-Succinyl-L-homoserine + L-Cysteine <=> L-Cystathionine + Succinate (R03260, EC 2.5.1.48). Catalysed by cystathionine gamma-synthase: Q433_06715.
6) From the product of step 3: L-Homoserine <=> O-Phospho-L-homoserine. ATP + L-Homoserine <=> ADP + O-Phospho-L-homoserine (R01771, EC 2.7.1.39). Catalysed by homoserine kinase: Q433_17640.
7) O-Phospho-L-homoserine <=> L-Cystathionine. Reaction R13363. No gene is listed for this step.
8) L-Cystathionine <=> L-Homocysteine. L-Cystathionine + H2O <=> L-Homocysteine + Ammonia + Pyruvate (R01286, EC 4.4.1.13). Catalysed by cysteine-S-conjugate beta-lyase: Q433_06720; cysteine-S-conjugate beta-lyase: Q433_17205.
9) L-Homocysteine <=> L-Methionine. 5-Methyltetrahydrofolate + L-Homocysteine <=> Tetrahydrofolate + L-Methionine (R00946, EC 2.1.1.13). Catalysed by methionine synthase / methylenetetrahydrofolate reductase (NADH): Q433_06215. Alternatively: 5-Methyltetrahydropteroyltri-L-glutamate + L-Homocysteine <=> Tetrahydropteroyltri-L-glutamate + L-Methionine (R04405, EC 2.1.1.14). Catalysed by 5-methyltetrahydropteroyltriglutamate--homocysteine methyltransferase: Q433_07530.

## Riboflavin biosynthesis, plants and bacteria, GTP => riboflavin/FMN/FAD (module M00125, complete in this genome)
1) GTP <=> 2,5-Diamino-6-(5-phospho-D-ribosylamino)pyrimidin-4(3H)-one. GTP + 4 H2O <=> Formate + 2,5-Diamino-6-(5-phospho-D-ribosylamino)pyrimidin-4(3H)-one + 2 Orthophosphate (R00425, EC 3.5.4.25). Catalysed by 3,4-dihydroxy 2-butanone 4-phosphate synthase / GTP cyclohydrolase II: Q433_12680.
2) 2,5-Diamino-6-(5-phospho-D-ribosylamino)pyrimidin-4(3H)-one <=> 5-Amino-6-(5'-phosphoribosylamino)uracil. 2,5-Diamino-6-(5-phospho-D-ribosylamino)pyrimidin-4(3H)-one + H2O <=> 5-Amino-6-(5'-phosphoribosylamino)uracil + Ammonia (R03459, EC 3.5.4.26). Catalysed by diaminohydroxyphosphoribosylaminopyrimidine deaminase / 5-amino-6-(5-phosphoribosylamino)uracil reductase: Q433_12690.
3) 5-Amino-6-(5'-phosphoribosylamino)uracil <=> 5-Amino-6-(5'-phospho-D-ribitylamino)uracil. 5-Amino-6-(5'-phospho-D-ribitylamino)uracil + NADP+ <=> 5-Amino-6-(5'-phosphoribosylamino)uracil + NADPH + H+ (R03458, EC 1.1.1.193). Catalysed by diaminohydroxyphosphoribosylaminopyrimidine deaminase / 5-amino-6-(5-phosphoribosylamino)uracil reductase: Q433_12690.
4) 5-Amino-6-(5'-phospho-D-ribitylamino)uracil <=> 5-Amino-6-(1-D-ribitylamino)uracil. 5-Amino-6-(5'-phospho-D-ribitylamino)uracil + H2O <=> 5-Amino-6-(1-D-ribitylamino)uracil + Orthophosphate (R07280, EC 3.1.3.104). Catalysed by 5-amino-6-(5-phospho-D-ribitylamino)uracil phosphatase: Q433_02400, Q433_06295, Q433_19655.
5) New starting compound: D-Ribulose 5-phosphate <=> L-3,4-Dihydroxybutan-2-one 4-phosphate. D-Ribulose 5-phosphate <=> L-3,4-Dihydroxybutan-2-one 4-phosphate + Formate (R07281, EC 4.1.99.12). Catalysed by 3,4-dihydroxy 2-butanone 4-phosphate synthase / GTP cyclohydrolase II: Q433_12680.
6) 5-Amino-6-(1-D-ribitylamino)uracil + L-3,4-Dihydroxybutan-2-one 4-phosphate <=> 6,7-Dimethyl-8-(D-ribityl)lumazine. 5-Amino-6-(1-D-ribitylamino)uracil + L-3,4-Dihydroxybutan-2-one 4-phosphate <=> 6,7-Dimethyl-8-(D-ribityl)lumazine + 2 H2O + Orthophosphate (R04457, EC 2.5.1.78). Catalysed by 6,7-dimethyl-8-ribityllumazine synthase: ribH (Q433_12675).
7) 6,7-Dimethyl-8-(D-ribityl)lumazine <=> Riboflavin. 2 6,7-Dimethyl-8-(D-ribityl)lumazine <=> Riboflavin + 5-Amino-6-(1-D-ribitylamino)uracil (R00066, EC 2.5.1.9). Catalysed by riboflavin synthase: Q433_12685.
8) Riboflavin <=> FMN. ATP + Riboflavin <=> ADP + FMN (R00549, EC 2.7.1.26). Catalysed by riboflavin kinase: Q433_15895; riboflavin kinase / FMN adenylyltransferase: Q433_09495.
9) FMN <=> FAD. ATP + FMN <=> Diphosphate + FAD (R00161, EC 2.7.7.2). Catalysed by riboflavin kinase / FMN adenylyltransferase: Q433_09495.

## Gluconeogenesis, oxaloacetate => fructose-6P (module M00003, complete in this genome)
1) Oxaloacetate <=> Phosphoenolpyruvate. ATP + Oxaloacetate <=> ADP + Phosphoenolpyruvate + CO2 (R00341, EC 4.1.1.49). Catalysed by phosphoenolpyruvate carboxykinase (ATP): Q433_16580.
2) Phosphoenolpyruvate <=> 2-Phospho-D-glycerate. Reaction R00658 (eno), as in step 9 of module M00001.
3) 2-Phospho-D-glycerate <=> 3-Phospho-D-glycerate. Reaction R01518 (Q433_18570), as in step 8 of module M00001.
4) 3-Phospho-D-glycerate <=> 3-Phospho-D-glyceroyl phosphate. Reaction R01512 (pgk), as in step 7 of module M00001.
5) 3-Phospho-D-glyceroyl phosphate <=> D-Glyceraldehyde 3-phosphate. Reaction R01061 (Q433_18595, Q433_15715), as in step 6 of module M00001. Alternatively: Reaction R01063 (Q433_15715), as in step 6 of module M00001.
6) D-Glyceraldehyde 3-phosphate <=> Glycerone phosphate. Reaction R01015 (tpiA), as in step 5 of module M00001.
7) Glycerone phosphate + D-Glyceraldehyde 3-phosphate <=> D-Fructose 1,6-bisphosphate. Reaction R01068 (Q433_20410), as in step 4 of module M00001.
8) D-Fructose 1,6-bisphosphate <=> D-Fructose 6-phosphate. D-Fructose 1,6-bisphosphate + H2O <=> D-Fructose 6-phosphate + Orthophosphate (R00762, EC 3.1.3.11). Catalysed by fructose-1,6-bisphosphatase II: glpX (Q433_20390); fructose-1,6-bisphosphatase III: Q433_22125.

## Menaquinone biosynthesis, chorismate (+ polyprenyl-PP) => menaquinol (module M00116, complete in this genome)
1) Chorismate <=> Isochorismate (R01717, EC 5.4.4.2). Catalysed by isochorismate synthase: dhbC (Q433_17495); menaquinone-specific isochorismate synthase: Q433_16725.
2) Isochorismate <=> 2-Succinyl-5-enolpyruvyl-6-hydroxy-3-cyclohexene-1-carboxylate. Isochorismate + 2-Oxoglutarate <=> 2-Succinyl-5-enolpyruvyl-6-hydroxy-3-cyclohexene-1-carboxylate + CO2 (R08165, EC 2.2.1.9). Catalysed by 2-succinyl-5-enolpyruvyl-6-hydroxy-3-cyclohexene-1-carboxylate synthase: Q433_16720.
3) 2-Succinyl-5-enolpyruvyl-6-hydroxy-3-cyclohexene-1-carboxylate <=> (1R,6R)-6-Hydroxy-2-succinylcyclohexa-2,4-diene-1-carboxylate. 2-Succinyl-5-enolpyruvyl-6-hydroxy-3-cyclohexene-1-carboxylate <=> (1R,6R)-6-Hydroxy-2-succinylcyclohexa-2,4-diene-1-carboxylate + Pyruvate (R08166, EC 4.2.99.20). Catalysed by 2-succinyl-6-hydroxy-2,4-cyclohexadiene-1-carboxylate synthase: Q433_16715.
4) (1R,6R)-6-Hydroxy-2-succinylcyclohexa-2,4-diene-1-carboxylate <=> 2-Succinylbenzoate. 2-Succinylbenzoate + H2O <=> (1R,6R)-6-Hydroxy-2-succinylcyclohexa-2,4-diene-1-carboxylate (R04031, EC 4.2.1.113). Catalysed by o-succinylbenzoate synthase: Q433_16700.
5) 2-Succinylbenzoate <=> 2-Succinylbenzoyl-CoA. ATP + 2-Succinylbenzoate + CoA <=> AMP + Diphosphate + 2-Succinylbenzoyl-CoA (R04030, EC 6.2.1.26). Catalysed by o-succinylbenzoate---CoA ligase: Q433_16705.
6) 2-Succinylbenzoyl-CoA <=> 1,4-Dihydroxy-2-naphthoyl-CoA. 2-Succinylbenzoyl-CoA <=> 1,4-Dihydroxy-2-naphthoyl-CoA + H2O (R07263, EC 4.1.3.36). Catalysed by naphthoate synthase: Q433_16710.
7) 1,4-Dihydroxy-2-naphthoyl-CoA <=> 1,4-Dihydroxy-2-naphthoate. 1,4-Dihydroxy-2-naphthoyl-CoA + H2O <=> 1,4-Dihydroxy-2-naphthoate + CoA (R07262, EC 3.1.2.28). Catalysed by 1,4-dihydroxy-2-naphthoyl-CoA hydrolase: Q433_17325.
8) 1,4-Dihydroxy-2-naphthoate + all-trans-Polyprenyl diphosphate <=> Demethylmenaquinol. all-trans-Polyprenyl diphosphate + 1,4-Dihydroxy-2-naphthoate <=> Demethylmenaquinol + Diphosphate + CO2 (R10757, EC 2.5.1.74). Catalysed by 1,4-dihydroxy-2-naphthoate polyprenyltransferase: Q433_21205.
9) Demethylmenaquinol <=> Menaquinol. Demethylmenaquinol + S-Adenosyl-L-methionine <=> Menaquinol + S-Adenosyl-L-homocysteine (R09736, EC 2.1.1.163). Catalysed by demethylmenaquinone methyltransferase / 2-methoxy-6-polyprenyl-1,4-benzoquinol methylase: Q433_12395.

## C5 isoprenoid biosynthesis, non-mevalonate pathway (module M00096, complete in this genome)
1) D-Glyceraldehyde 3-phosphate + Pyruvate <=> 1-Deoxy-D-xylulose 5-phosphate. Pyruvate + D-Glyceraldehyde 3-phosphate <=> 1-Deoxy-D-xylulose 5-phosphate + CO2 (R05636, EC 2.2.1.7). Catalysed by 1-deoxy-D-xylulose-5-phosphate synthase: Q433_13280.
2) 1-Deoxy-D-xylulose 5-phosphate <=> 2-C-Methyl-D-erythritol 4-phosphate. 2-C-Methyl-D-erythritol 4-phosphate + NADP+ <=> 1-Deoxy-D-xylulose 5-phosphate + NADPH + H+ (R05688, EC 1.1.1.267). Catalysed by 1-deoxy-D-xylulose-5-phosphate reductoisomerase: Q433_09435.
3) 2-C-Methyl-D-erythritol 4-phosphate <=> 4-(Cytidine 5'-diphospho)-2-C-methyl-D-erythritol. 2-C-Methyl-D-erythritol 4-phosphate + CTP <=> 4-(Cytidine 5'-diphospho)-2-C-methyl-D-erythritol + Diphosphate (R05633, EC 2.7.7.60). Catalysed by 2-C-methyl-D-erythritol 4-phosphate cytidylyltransferase: Q433_00620.
4) 4-(Cytidine 5'-diphospho)-2-C-methyl-D-erythritol <=> 2-Phospho-4-(cytidine 5'-diphospho)-2-C-methyl-D-erythritol. 4-(Cytidine 5'-diphospho)-2-C-methyl-D-erythritol + ATP <=> 2-Phospho-4-(cytidine 5'-diphospho)-2-C-methyl-D-erythritol + ADP (R05634, EC 2.7.1.148). Catalysed by 4-diphosphocytidyl-2-C-methyl-D-erythritol kinase: ipk (Q433_00300).
5) 2-Phospho-4-(cytidine 5'-diphospho)-2-C-methyl-D-erythritol <=> 2-C-Methyl-D-erythritol 2,4-cyclodiphosphate. 2-Phospho-4-(cytidine 5'-diphospho)-2-C-methyl-D-erythritol <=> 2-C-Methyl-D-erythritol 2,4-cyclodiphosphate + CMP (R05637, EC 4.6.1.12). Catalysed by 2-C-methyl-D-erythritol 2,4-cyclodiphosphate synthase: Q433_00625.
6) 2-C-Methyl-D-erythritol 2,4-cyclodiphosphate <=> 1-Hydroxy-2-methyl-2-butenyl 4-diphosphate. 2-C-Methyl-D-erythritol 2,4-cyclodiphosphate + 2 Reduced ferredoxin <=> 1-Hydroxy-2-methyl-2-butenyl 4-diphosphate + H2O + 2 Oxidized ferredoxin (R08689, EC 1.17.7.1). Catalysed by (E)-4-hydroxy-3-methylbut-2-enyl-diphosphate synthase: Q433_13715. Alternatively: 1-Hydroxy-2-methyl-2-butenyl 4-diphosphate + H2O + Oxidized flavodoxin <=> 2-C-Methyl-D-erythritol 2,4-cyclodiphosphate + Reduced flavodoxin (R10859, EC 1.17.7.3). Catalysed by (E)-4-hydroxy-3-methylbut-2-enyl-diphosphate synthase: Q433_13715.
7) 1-Hydroxy-2-methyl-2-butenyl 4-diphosphate <=> Isopentenyl diphosphate. 1-Hydroxy-2-methyl-2-butenyl 4-diphosphate + 2 Reduced ferredoxin + 2 H+ <=> Isopentenyl diphosphate + 2 Oxidized ferredoxin + H2O (R05884, EC 1.17.7.4). Catalysed by 4-hydroxy-3-methylbut-2-en-1-yl diphosphate reductase: Q433_13760.
8) Isopentenyl diphosphate <=> Dimethylallyl diphosphate (R01123, EC 5.3.3.2). Catalysed by isopentenyl-diphosphate Delta-isomerase: Q433_12470.

## Heme biosynthesis, bacteria, glutamyl-tRNA => coproporphyrin III => heme (module M00926, complete in this genome)
1) L-Glutamyl-tRNA(Glu) <=> (S)-4-Amino-5-oxopentanoate. L-Glutamyl-tRNA(Glu) + NADPH + H+ <=> (S)-4-Amino-5-oxopentanoate + tRNA(Glu) + NADP+ (R04109, EC 1.2.1.70). Catalysed by glutamyl-tRNA reductase: Q433_15205.
2) (S)-4-Amino-5-oxopentanoate <=> 5-Aminolevulinate. 5-Aminolevulinate <=> (S)-4-Amino-5-oxopentanoate (R02272, EC 5.4.3.8). Catalysed by glutamate-1-semialdehyde 2,1-aminomutase: Q433_04855, Q433_15180.
3) 5-Aminolevulinate <=> Porphobilinogen. 2 5-Aminolevulinate <=> Porphobilinogen + 2 H2O (R00036, EC 4.2.1.24). Catalysed by porphobilinogen synthase: Q433_15185.
4) Porphobilinogen <=> Hydroxymethylbilane. 4 Porphobilinogen + H2O <=> Hydroxymethylbilane + 4 Ammonia (R00084, EC 2.5.1.61). Catalysed by hydroxymethylbilane synthase: Q433_15195.
5) Hydroxymethylbilane <=> Uroporphyrinogen III. Hydroxymethylbilane <=> Uroporphyrinogen III + H2O (R03165, EC 4.2.1.75). Catalysed by uroporphyrinogen-III synthase: Q433_06965, Q433_15190; uroporphyrinogen III methyltransferase / synthase: Q433_01965.
6) Uroporphyrinogen III <=> Coproporphyrinogen III. Uroporphyrinogen III <=> Coproporphyrinogen III + 4 CO2 (R03197, EC 4.1.1.37). Catalysed by uroporphyrinogen decarboxylase: Q433_05725.
7) Coproporphyrinogen III <=> Coproporphyrin III. Coproporphyrinogen III + 3 Oxygen <=> Coproporphyrin III + 3 Hydrogen peroxide (R04178, EC 1.3.3.15). Catalysed by protoporphyrinogen/coproporphyrinogen III oxidase: Q433_05740.
8) Coproporphyrin III <=> Fe-coproporphyrin III. Fe-coproporphyrin III + 2 H+ <=> Coproporphyrin III + Fe2+ (R11329, EC 4.99.1.9). Catalysed by protoporphyrin/coproporphyrin ferrochelatase: Q433_05735.
9) Fe-coproporphyrin III <=> Heme. Fe-coproporphyrin III + 2 Hydrogen peroxide <=> Heme + 2 CO2 + 4 H2O (R11522, EC 1.3.98.5). Catalysed by hydrogen peroxide-dependent heme synthase: Q433_20750.

## Thiamine biosynthesis, prokaryotes, AIR (+ DXP/glycine) => TMP/TPP (module M00895, complete in this genome)
1) Sulfur-carrier protein <=> Adenylyl-[sulfur-carrier protein]. Sulfur-carrier protein + ATP <=> Adenylyl-[sulfur-carrier protein] + Diphosphate (R07459, EC 2.7.7.73). Catalysed by sulfur carrier protein ThiS adenylyltransferase: Q433_06610.
2) Adenylyl-[sulfur-carrier protein] <=> Thiocarboxy-[sulfur-carrier protein]. [Enzyme]-S-sulfanylcysteine + Adenylyl-[sulfur-carrier protein] + Reduced acceptor <=> AMP + Thiocarboxy-[sulfur-carrier protein] + [Enzyme]-cysteine + Acceptor (R07461, EC 2.8.1.4). Catalysed by tRNA uracil 4-sulfurtransferase: Q433_16055.
3) New starting compound: Glycine <=> Iminoglycine. Glycine + Oxygen <=> Iminoglycine + Hydrogen peroxide (R07463, EC 1.4.3.19). Catalysed by glycine oxidase: Q433_06595.
4) 1-Deoxy-D-xylulose 5-phosphate + Iminoglycine + Thiocarboxy-[sulfur-carrier protein] <=> 2-[(2R,5Z)-2-Carboxy-4-methylthiazol-5(2H)-ylidene]ethyl phosphate. 1-Deoxy-D-xylulose 5-phosphate + Iminoglycine + Thiocarboxy-[sulfur-carrier protein] <=> 2-[(2R,5Z)-2-Carboxy-4-methylthiazol-5(2H)-ylidene]ethyl phosphate + Sulfur-carrier protein + 2 H2O (R10247, EC 2.8.1.10). Catalysed by thiazole synthase: Q433_06605.
5) 2-[(2R,5Z)-2-Carboxy-4-methylthiazol-5(2H)-ylidene]ethyl phosphate <=> 2-(2-Carboxy-4-methylthiazol-5-yl)ethyl phosphate (R09977, EC 5.3.99.10). Catalysed by thiazole tautomerase (transcriptional regulator TenI): Q433_06590.
6) New starting compound: Aminoimidazole ribotide <=> 4-Amino-2-methyl-5-(phosphooxymethyl)pyrimidine. Aminoimidazole ribotide + S-Adenosyl-L-methionine <=> 4-Amino-2-methyl-5-(phosphooxymethyl)pyrimidine + 5'-Deoxyadenosine + L-Methionine + Formate + CO (R03472, EC 4.1.99.17). Catalysed by phosphomethylpyrimidine synthase: Q433_05000.
7) 4-Amino-2-methyl-5-(phosphooxymethyl)pyrimidine <=> 4-Amino-5-hydroxymethyl-2-methylpyrimidine diphosphate. ATP + 4-Amino-2-methyl-5-(phosphooxymethyl)pyrimidine <=> ADP + 4-Amino-5-hydroxymethyl-2-methylpyrimidine diphosphate (R04509, EC 2.7.4.7). Catalysed by hydroxymethylpyrimidine/phosphomethylpyrimidine kinase: Q433_06615.
8) 4-Amino-5-hydroxymethyl-2-methylpyrimidine diphosphate + 2-(2-Carboxy-4-methylthiazol-5-yl)ethyl phosphate <=> Thiamin monophosphate. 4-Amino-5-hydroxymethyl-2-methylpyrimidine diphosphate + 2-(2-Carboxy-4-methylthiazol-5-yl)ethyl phosphate <=> Thiamin monophosphate + Diphosphate + CO2 (R10712, EC 2.5.1.3). Catalysed by thiamine-phosphate pyrophosphorylase: thiE (Q433_21075).
9) Thiamin monophosphate <=> Thiamin diphosphate. ATP + Thiamin monophosphate <=> ADP + Thiamin diphosphate (R00617, EC 2.7.4.16). Catalysed by thiamine-monophosphate kinase: Q433_03390.

## Deoxyribonucleotide biosynthesis, ADP/GDP/CDP/UDP => dATP/dGTP/dCTP/dUTP (module M00053, complete in this genome)
1) ADP <=> dADP. dADP + Thioredoxin disulfide + H2O <=> Thioredoxin + ADP (R02017, EC 1.17.4.1). Catalysed by ribonucleoside-diphosphate reductase alpha chain: Q433_09880; ribonucleoside-diphosphate reductase beta chain: Q433_09885.
2) dADP <=> dATP. ATP + dADP <=> ADP + dATP (R01137, EC 2.7.4.6). Catalysed by nucleoside-diphosphate kinase: Q433_12385.
3) New starting compound: GDP <=> dGDP. dGDP + Thioredoxin disulfide + H2O <=> GDP + Thioredoxin (R02019, EC 1.17.4.1). Catalysed by ribonucleoside-diphosphate reductase alpha chain: Q433_09880; ribonucleoside-diphosphate reductase beta chain: Q433_09885.
4) dGDP <=> dGTP. ATP + dGDP <=> ADP + dGTP (R01857, EC 2.7.4.6). Catalysed by nucleoside-diphosphate kinase: Q433_12385.
5) New starting compound: CDP <=> dCDP. dCDP + Thioredoxin disulfide + H2O <=> Thioredoxin + CDP (R02024, EC 1.17.4.1). Catalysed by ribonucleoside-diphosphate reductase alpha chain: Q433_09880; ribonucleoside-diphosphate reductase beta chain: Q433_09885.
6) dCDP <=> dCTP. ATP + dCDP <=> ADP + dCTP (R02326, EC 2.7.4.6). Catalysed by nucleoside-diphosphate kinase: Q433_12385.
7) New starting compound: UDP <=> dUDP. dUDP + Thioredoxin disulfide + H2O <=> Thioredoxin + UDP (R02018, EC 1.17.4.1). Catalysed by ribonucleoside-diphosphate reductase alpha chain: Q433_09880; ribonucleoside-diphosphate reductase beta chain: Q433_09885.
8) dUDP <=> dUTP. ATP + dUDP <=> ADP + dUTP (R02331, EC 2.7.4.6). Catalysed by nucleoside-diphosphate kinase: Q433_12385.

## Siroheme biosynthesis, glutamyl-tRNA => siroheme (module M00846, complete in this genome)
1) L-Glutamyl-tRNA(Glu) <=> (S)-4-Amino-5-oxopentanoate. Reaction R04109 (Q433_15205), as in step 1 of module M00926.
2) (S)-4-Amino-5-oxopentanoate <=> 5-Aminolevulinate. Reaction R02272 (Q433_04855, Q433_15180), as in step 2 of module M00926.
3) 5-Aminolevulinate <=> Porphobilinogen. Reaction R00036 (Q433_15185), as in step 3 of module M00926.
4) Porphobilinogen <=> Hydroxymethylbilane. Reaction R00084 (Q433_15195), as in step 4 of module M00926.
5) Hydroxymethylbilane <=> Uroporphyrinogen III. Reaction R03165 (Q433_06965, Q433_15190, Q433_01965), as in step 5 of module M00926.
6) Uroporphyrinogen III <=> Precorrin 2. 2 S-Adenosyl-L-methionine + Uroporphyrinogen III <=> 2 S-Adenosyl-L-homocysteine + Precorrin 2 (R03194, EC 2.1.1.107). Catalysed by uroporphyrin-III C-methyltransferase: Q433_08960; uroporphyrinogen III methyltransferase / synthase: Q433_01965.
7) Precorrin 2 <=> Sirohydrochlorin. Precorrin 2 + NAD+ <=> Sirohydrochlorin + NADH + H+ (R03947, EC 1.3.1.76). Catalysed by precorrin-2 dehydrogenase: Q433_08970.
8) Sirohydrochlorin <=> Siroheme. Siroheme + 2 H+ <=> Fe2+ + Sirohydrochlorin (R02864, EC 4.99.1.4). Catalysed by sirohydrochlorin ferrochelatase: Q433_08965.

## PreQ1 biosynthesis, GTP => 7-Aminomethyl-7-deazaguanine (module M00988, complete in this genome)
1) GTP <=> Formamidopyrimidine nucleoside triphosphate. Reaction R00428 (Q433_12410, Q433_01995), as in step 1 of module M00126.
2) Formamidopyrimidine nucleoside triphosphate <=> 2,5-Diaminopyrimidine nucleoside triphosphate. Reaction R05046 (Q433_12410, Q433_01995), as in step 2 of module M00126.
3) 2,5-Diaminopyrimidine nucleoside triphosphate <=> 2,5-Diamino-6-(5'-triphosphoryl-3',4'-trihydroxy-2'-oxopentyl)-amino-4-oxopyrimidine. Reaction R05048 (Q433_12410, Q433_01995), as in step 3 of module M00126.
4) 2,5-Diamino-6-(5'-triphosphoryl-3',4'-trihydroxy-2'-oxopentyl)-amino-4-oxopyrimidine <=> 7,8-Dihydroneopterin 3'-triphosphate. Reaction R04639 (Q433_12410, Q433_01995), as in step 4 of module M00126.
5) 7,8-Dihydroneopterin 3'-triphosphate <=> 6-Carboxy-5,6,7,8-tetrahydropterin. 7,8-Dihydroneopterin 3'-triphosphate + H2O <=> 6-Carboxy-5,6,7,8-tetrahydropterin + Acetaldehyde + Triphosphate (R09959, EC 4.1.2.50). Catalysed by 6-pyruvoyltetrahydropterin/6-carboxytetrahydropterin synthase: Q433_07850.
6) 6-Carboxy-5,6,7,8-tetrahydropterin <=> 7-Carboxy-7-carbaguanine. 6-Carboxy-5,6,7,8-tetrahydropterin <=> 7-Carboxy-7-carbaguanine + Ammonia (R10002, EC 4.3.99.3). Catalysed by 7-carboxy-7-deazaguanine synthase: Q433_07855.
7) 7-Carboxy-7-carbaguanine <=> 7-Cyano-7-carbaguanine. 2 ATP + Ammonia + 7-Carboxy-7-carbaguanine <=> 2 AMP + 2 Diphosphate + 7-Cyano-7-carbaguanine (R09978, EC 6.3.4.20). Catalysed by 7-cyano-7-deazaguanine synthase: Q433_07845.
8) 7-Cyano-7-carbaguanine <=> 7-Aminomethyl-7-carbaguanine. 7-Aminomethyl-7-carbaguanine + 2 NADP+ <=> 7-Cyano-7-carbaguanine + 2 NADPH + 2 H+ (R07605, EC 1.7.1.13). Catalysed by 7-cyano-7-deazaguanine reductase: Q433_07860.

## Shikimate pathway, phosphoenolpyruvate + erythrose-4P => chorismate (module M00022, complete in this genome)
1) Phosphoenolpyruvate + D-Erythrose 4-phosphate <=> 2-Dehydro-3-deoxy-D-arabino-heptonate 7-phosphate. Phosphoenolpyruvate + D-Erythrose 4-phosphate + H2O <=> 2-Dehydro-3-deoxy-D-arabino-heptonate 7-phosphate + Orthophosphate (R01826, EC 2.5.1.54). Catalysed by 3-deoxy-7-phosphoheptulonate synthase / chorismate mutase: Q433_16155.
2) 2-Dehydro-3-deoxy-D-arabino-heptonate 7-phosphate <=> 3-Dehydroquinate. 2-Dehydro-3-deoxy-D-arabino-heptonate 7-phosphate <=> 3-Dehydroquinate + Orthophosphate (R03083, EC 4.2.3.4). Catalysed by 3-dehydroquinate synthase: Q433_12365.
3) 3-Dehydroquinate <=> 3-Dehydroshikimate. 3-Dehydroquinate <=> 3-Dehydroshikimate + H2O (R03084, EC 4.2.1.10). Catalysed by 3-dehydroquinate dehydratase I: Q433_12585; 3-dehydroquinate dehydratase II: Q433_13390.
4) 3-Dehydroshikimate <=> Shikimate. Shikimate + NADP+ <=> 3-Dehydroshikimate + NADPH + H+ (R02413, EC 1.1.1.25). Catalysed by shikimate dehydrogenase: Q433_14035.
5) Shikimate <=> Shikimate 3-phosphate. ATP + Shikimate <=> ADP + Shikimate 3-phosphate (R02412, EC 2.7.1.71). Catalysed by shikimate kinase: Q433_01900.
6) Shikimate 3-phosphate <=> 5-O-(1-Carboxyvinyl)-3-phosphoshikimate. Phosphoenolpyruvate + Shikimate 3-phosphate <=> Orthophosphate + 5-O-(1-Carboxyvinyl)-3-phosphoshikimate (R03460, EC 2.5.1.19). Catalysed by 3-phosphoshikimate 1-carboxyvinyltransferase: Q433_12315.
7) 5-O-(1-Carboxyvinyl)-3-phosphoshikimate <=> Chorismate. 5-O-(1-Carboxyvinyl)-3-phosphoshikimate <=> Chorismate + Orthophosphate (R01714, EC 4.2.3.5). Catalysed by chorismate synthase: Q433_12370.

## UDP-MurNAc biosynthesis, Fru-6P => UDP-MurNAc (module M00995, complete in this genome)
1) D-Fructose 6-phosphate <=> D-Glucosamine 6-phosphate. L-Glutamine + D-Fructose 6-phosphate <=> L-Glutamate + D-Glucosamine 6-phosphate (R00768, EC 2.6.1.16). Catalysed by glutamine---fructose-6-phosphate transaminase (isomerizing): Q433_01145.
2) D-Glucosamine 6-phosphate <=> alpha-D-Glucosamine 1-phosphate. alpha-D-Glucosamine 1-phosphate <=> D-Glucosamine 6-phosphate (R02060, EC 5.4.2.10). Catalysed by phosphoglucosamine mutase: Q433_01135.
3) alpha-D-Glucosamine 1-phosphate <=> N-Acetyl-alpha-D-glucosamine 1-phosphate. Acetyl-CoA + alpha-D-Glucosamine 1-phosphate <=> CoA + N-Acetyl-alpha-D-glucosamine 1-phosphate (R05332, EC 2.3.1.157). Catalysed by bifunctional UDP-N-acetylglucosamine pyrophosphorylase / glucosamine-1-phosphate N-acetyltransferase: glmU (Q433_00325).
4) N-Acetyl-alpha-D-glucosamine 1-phosphate <=> UDP-N-acetyl-alpha-D-glucosamine. UTP + N-Acetyl-alpha-D-glucosamine 1-phosphate <=> Diphosphate + UDP-N-acetyl-alpha-D-glucosamine (R00416, EC 2.7.7.23). Catalysed by bifunctional UDP-N-acetylglucosamine pyrophosphorylase / glucosamine-1-phosphate N-acetyltransferase: glmU.
5) UDP-N-acetyl-alpha-D-glucosamine <=> UDP-N-acetyl-3-(1-carboxyvinyl)-D-glucosamine. Phosphoenolpyruvate + UDP-N-acetyl-alpha-D-glucosamine <=> UDP-N-acetyl-3-(1-carboxyvinyl)-D-glucosamine + Orthophosphate (R00660, EC 2.5.1.7). Catalysed by UDP-N-acetylglucosamine 1-carboxyvinyltransferase: Q433_20200, Q433_20395.
6) UDP-N-acetyl-3-(1-carboxyvinyl)-D-glucosamine <=> UDP-N-acetylmuramate. UDP-N-acetylmuramate + NAD+ <=> UDP-N-acetyl-3-(1-carboxyvinyl)-D-glucosamine + NADH + H+ (R03191, EC 1.3.1.98). Catalysed by UDP-N-acetylmuramate dehydrogenase: Q433_08735. Alternatively: UDP-N-acetylmuramate + NADP+ <=> UDP-N-acetyl-3-(1-carboxyvinyl)-D-glucosamine + NADPH + H+ (R03192, EC 1.3.1.98). Catalysed by UDP-N-acetylmuramate dehydrogenase: Q433_08735.

## Methylcitrate cycle (module M00982, complete in this genome)
1) Oxaloacetate + Propanoyl-CoA <=> 2-Methylcitrate. 2-Methylcitrate + CoA <=> Propanoyl-CoA + Oxaloacetate + H2O (R00931, EC 2.3.3.5). Catalysed by 2-methylcitrate synthase: Q433_15785.
2) 2-Methylcitrate <=> 2-Methyl-trans-aconitate. Reaction R11263. No gene is listed for this step.
3) 2-Methyl-trans-aconitate <=> (Z)-But-2-ene-1,2,3-tricarboxylate. Reaction R11264. No gene is listed for this step.
* Alternative to steps 2-3: 2-Methylcitrate <=> (Z)-But-2-ene-1,2,3-tricarboxylate. 2-Methylcitrate <=> (Z)-But-2-ene-1,2,3-tricarboxylate + H2O (R04424, EC 4.2.1.79). Catalysed by 2-methylcitrate dehydratase: prpD (Q433_13190).
4) (Z)-But-2-ene-1,2,3-tricarboxylate <=> (2S,3R)-3-Hydroxybutane-1,2,3-tricarboxylate. (2S,3R)-3-Hydroxybutane-1,2,3-tricarboxylate <=> (Z)-But-2-ene-1,2,3-tricarboxylate + H2O (R04425, EC 4.2.1.99). Catalysed by aconitate hydratase A / 2-methylisocitrate dehydratase: Q433_10630.
5) (2S,3R)-3-Hydroxybutane-1,2,3-tricarboxylate <=> Succinate. (2S,3R)-3-Hydroxybutane-1,2,3-tricarboxylate <=> Pyruvate + Succinate (R00409, EC 4.1.3.30). Catalysed by methylisocitrate lyase: Q433_13185.
6) Succinate <=> Fumarate. Reaction R02164 (sdhA, sdhB, Q433_15380), as in step 8 of module M00009.
7) Fumarate <=> (S)-Malate. Reaction R01082 (Q433_18095), as in step 9 of module M00009.
8) (S)-Malate <=> Oxaloacetate. Reaction R00342 (Q433_15775), as in step 10 of module M00009.

## Ornithine biosynthesis, glutamate => ornithine (module M00028, complete in this genome)
1) L-Glutamate <=> N-Acetyl-L-glutamate. Acetyl-CoA + L-Glutamate <=> CoA + N-Acetyl-L-glutamate (R00259, EC 2.3.1.1). Catalysed by glutamate N-acetyltransferase / amino-acid N-acetyltransferase: Q433_06330.
